Glycerophospholipid Metabolism in Escherichia coli (genome 562.15197) (part 1 of 2)
Subsystem of BiGGr 562_15197, a genome-scale metabolic model of Escherichia coli (genome 562.15197). It holds 246 reactions and 24 genes.

1. Glycerophosphodiester phosphodiesterase (Glycerophosphocholine), EC 3.1.4.2, 3.1.4.46
   choline alfoscerate + H2O -> choline + sn-glycerol 3-phosphate(2-) + hydron  (cytosol)
   Genes: JPFOGHPK_02657

2. Phosphatidylglycerol synthase (n-C18:0)
   CDP-1,2-dioctadecanoylglycerol + sn-glycerol 3-phosphate(2-) -> Phosphatidylglycerophosphate (dioctadecanoyl, n-C18:0) + cytidine 5'-monophosphate(2-) + hydron  (cytosol)
   Genes: JPFOGHPK_01779

3. Phosphatidylglycerol phosphate phosphatase (n-C18:0)
   Phosphatidylglycerophosphate (dioctadecanoyl, n-C18:0) + H2O -> Phosphatidylglycerol (dioctadecanoyl, n-C18:0) + phosphate  (cytosol)
   Genes: JPFOGHPK_05252 or JPFOGHPK_01223

4. Lysophospholipase L2 (acyltransferase, 2-acyl-glycerophosphoglycerol, n-C18:0)
   2-Acyl-sn-glycero-3-phosphoglycerol (n-C18:0) + Phosphatidylglycerol (dioctadecanoyl, n-C18:0) -> Acyl phosphatidylglycerol (n-C18:0) + sn-glycero-3-phosphoglycerol(1-)  (cytosol)
   Genes: JPFOGHPK_02258

5. Glycerophosphodiester phosphodiesterase (Glycerophosphoglycerol), EC 3.1.4.46
   sn-glycero-3-phosphoglycerol(1-) + H2O -> sn-glycerol 3-phosphate(2-) + glycerol + hydron  (cytosol)
   Genes: JPFOGHPK_02657

6. Glycerol-3-phosphate acyltransferase (C14:1)
   Cis-tetradec-7-enoyl-[acyl-carrier protein] (n-C14:1) + sn-glycerol 3-phosphate(2-) -> 1-tetradec-7-enoyl-sn-glycerol 3-phosphate + Acyl carrier protein  (cytosol)
   Genes: JPFOGHPK_00894 and JPFOGHPK_04379

7. 1-tetradec-7-enoyl-sn-glycerol 3-phosphate O-acyltransferase (n-C14:1)
   1-tetradec-7-enoyl-sn-glycerol 3-phosphate + Cis-tetradec-7-enoyl-[acyl-carrier protein] (n-C14:1) -> Acyl carrier protein + 1,2-ditetradec-7-enoyl-sn-glycerol 3-phosphate  (cytosol)
   Genes: JPFOGHPK_03078

8. CDP-diacylglycerol synthetase (n-C14:1)
   1,2-ditetradec-7-enoyl-sn-glycerol 3-phosphate + CTP(4-) + hydron -> CDP-1,2-ditetradec-7-enoylglycerol + diphosphate(3-)  (cytosol)
   Genes: JPFOGHPK_05013

9. CDP-Diacylglycerol pyrophostatase (n-C14:1)
   CDP-1,2-ditetradec-7-enoylglycerol + H2O -> 1,2-ditetradec-7-enoyl-sn-glycerol 3-phosphate + cytidine 5'-monophosphate(2-) + 2 hydron  (cytosol)
   Genes: JPFOGHPK_04246

10. Phosphatidate phosphatase (n-C14:1)
   1,2-ditetradec-7-enoyl-sn-glycerol 3-phosphate + H2O -> 1,2-di-(7Z-tetradecenoyl)-sn-glycerol + phosphate  (cytosol)
   Genes: JPFOGHPK_01223

11. Diacylglycerol kinase (n-C14:1)
   1,2-di-(7Z-tetradecenoyl)-sn-glycerol + ATP(4-) -> 1,2-ditetradec-7-enoyl-sn-glycerol 3-phosphate + ADP(3-) + hydron  (cytosol)
   Genes: JPFOGHPK_04380

12. CDP-diacylglycerol synthetase (n-C16:0), EC 2.7.7.41
   CTP(4-) + hydron + 1,2-dihexadecanoyl-sn-glycerol-3-phosphate(2-) -> CDP-dipalmitoyl-sn-glycerol(2-) + diphosphate(3-)  (cytosol)
   Genes: JPFOGHPK_05013

13. CDP-Diacylglycerol pyrophostatase (n-C16:0), EC 3.6.1.26
   CDP-dipalmitoyl-sn-glycerol(2-) + H2O -> cytidine 5'-monophosphate(2-) + 2 hydron + 1,2-dihexadecanoyl-sn-glycerol-3-phosphate(2-)  (cytosol)
   Genes: JPFOGHPK_04246

14. CDP-diacylglycerol synthetase (n-C16:1)
   1,2-dihexadec-9-enoyl-sn-glycerol 3-phosphate + CTP(4-) + hydron -> CDP-1,2-dihexadec-9-enoylglycerol + diphosphate(3-)  (cytosol)
   Genes: JPFOGHPK_05013

15. CDP-Diacylglycerol pyrophostatase (n-C16:1)
   CDP-1,2-dihexadec-9-enoylglycerol + H2O -> 1,2-dihexadec-9-enoyl-sn-glycerol 3-phosphate + cytidine 5'-monophosphate(2-) + 2 hydron  (cytosol)
   Genes: JPFOGHPK_04246

16. Phosphatidate phosphatase (n-C16:1)
   1,2-dihexadec-9-enoyl-sn-glycerol 3-phosphate + H2O -> 1,2-di-palmitoleoyl-2-sn-glycerol + phosphate  (cytosol)
   Genes: JPFOGHPK_01223

17. Diacylglycerol kinase (n-C16:1)
   1,2-di-palmitoleoyl-2-sn-glycerol + ATP(4-) -> 1,2-dihexadec-9-enoyl-sn-glycerol 3-phosphate + ADP(3-) + hydron  (cytosol)
   Genes: JPFOGHPK_04380

18. CDP-diacylglycerol synthetase (n-C18:1)
   1,2-dioctadec-11-enoyl-sn-glycerol 3-phosphate + CTP(4-) + hydron -> CDP-1,2-dioctadec-11-enoylglycerol + diphosphate(3-)  (cytosol)
   Genes: JPFOGHPK_05013

19. CDP-Diacylglycerol pyrophostatase (n-C18:1)
   CDP-1,2-dioctadec-11-enoylglycerol + H2O -> 1,2-dioctadec-11-enoyl-sn-glycerol 3-phosphate + cytidine 5'-monophosphate(2-) + 2 hydron  (cytosol)
   Genes: JPFOGHPK_04246

20. Phosphatidate phosphatase (n-C18:1)
   1,2-dioctadec-11-enoyl-sn-glycerol 3-phosphate + H2O -> 1,2-di-[(11Z)-octadecenoyl]glycerol + phosphate  (cytosol)
   Genes: JPFOGHPK_01223

21. Diacylglycerol kinase (n-C18:1)
   1,2-di-[(11Z)-octadecenoyl]glycerol + ATP(4-) -> 1,2-dioctadec-11-enoyl-sn-glycerol 3-phosphate + ADP(3-) + hydron  (cytosol)
   Genes: JPFOGHPK_04380

22. CDP-diacylglycerol synthetase (n-C14:0)
   CTP(4-) + hydron + 1,2-dimyrsitoylphosphatidate(2-) -> CDP-1,2-ditetradecanoylglycerol + diphosphate(3-)  (cytosol)
   Genes: JPFOGHPK_05013

23. Phosphatidylserine syntase (n-C14:0)
   CDP-1,2-ditetradecanoylglycerol + L-serine -> Phosphatidylserine (ditetradecanoyl, n-C14:0) + cytidine 5'-monophosphate(2-) + hydron  (cytosol)
   Genes: JPFOGHPK_03624

24. Phosphatidylserine decarboxylase (n-C14:0)
   Phosphatidylserine (ditetradecanoyl, n-C14:0) + hydron -> Phosphatidylethanolamine (ditetradecanoyl, n-C14:0) + CO2  (cytosol)
   Genes: JPFOGHPK_04531

25. CDP-diacylglycerol synthetase (n-C18:0)
   1,2-dioctadecanoyl-sn-glycerol 3-phosphate + CTP(4-) + hydron -> CDP-1,2-dioctadecanoylglycerol + diphosphate(3-)  (cytosol)
   Genes: JPFOGHPK_05013

26. Phosphatidylserine syntase (n-C18:0)
   CDP-1,2-dioctadecanoylglycerol + L-serine -> Phosphatidylserine (dioctadecanoyl, n-C18:0) + cytidine 5'-monophosphate(2-) + hydron  (cytosol)
   Genes: JPFOGHPK_03624

27. Phosphatidylserine decarboxylase (n-C18:0)
   Phosphatidylserine (dioctadecanoyl, n-C18:0) + hydron -> CO2 + 1,2-distearoylphosphatidylethanolamine zwitterion  (cytosol)
   Genes: JPFOGHPK_04531

28. aldose reductase (acetol)
   hydroxyacetone + hydron + NADH(2-) -> (R)-propane-1,2-diol + NAD(1-)  (cytosol)
   Genes: JPFOGHPK_04275

29. Phosphatidylserine decarboxylase (n-C16:0)
   Phosphatidylserine (dihexadecanoyl, n-C16:0) + hydron -> CO2 + 1,2-dihexadecanoyl-sn-glycero-3-phosphoethanolamine zwitterion  (cytosol)
   Genes: JPFOGHPK_04531

30. Phosphatidylserine decarboxylase (n-C16:1)
   Phosphatidylserine (dihexadec-9-enoyl, n-C16:1) + hydron -> Phosphatidylethanolamine (dihexadec-9enoyl, n-C16:1) + CO2  (cytosol)
   Genes: JPFOGHPK_04531

31. Cyclopropane fatty acid synthase (Phosphatidylethanolamine, n-C16:0)
   Phosphatidylethanolamine (dihexadec-9enoyl, n-C16:1) + 2 (S)-S-adenosyl-L-methionine -> Cyclopropane phosphatidylethanolamine (dihexadec-9,10-cyclo-anoyl, n-C16:0 cyclo) + 2 S-adenosyl-L-homocysteine zwitterion + 2 hydron  (cytosol)
   Genes: JPFOGHPK_01480

32. Phosphatidylserine decarboxylase (n-C14:1)
   Phosphatidylserine (ditetradec-7-enoyl, n-C14:1) + hydron -> Phosphatidylethanolamine (ditetradec-7-enoyl, n-C14:1) + CO2  (cytosol)
   Genes: JPFOGHPK_04531

33. Phosphatidylserine decarboxylase (n-C12:0)
   Phosphatidylserine (didodecanoyl, n-C12:0) + hydron -> Phosphatidylethanolamine (didodecanoyl, n-C12:0) + CO2  (cytosol)
   Genes: JPFOGHPK_04531

34. CDP-diacylglycerol synthetase (n-C12:0)
   1,2-didodecanoyl-sn-glycerol 3-phosphate + CTP(4-) + hydron -> CDP-1,2-didodecanoylglycerol + diphosphate(3-)  (cytosol)
   Genes: JPFOGHPK_05013

35. Phosphatidylglycerol synthase (n-C12:0)
   CDP-1,2-didodecanoylglycerol + sn-glycerol 3-phosphate(2-) -> Phosphatidylglycerophosphate (didodecanoyl, n-C12:0) + cytidine 5'-monophosphate(2-) + hydron  (cytosol)
   Genes: JPFOGHPK_01779

36. Phosphatidylglycerol phosphate phosphatase (n-C14:0)
   Phosphatidylglycerophosphate (didodecanoyl, n-C12:0) + H2O -> Phosphatidylglycerol (didodecanoyl, n-C12:0) + phosphate  (cytosol)
   Genes: JPFOGHPK_05252 or JPFOGHPK_01223

37. Lysophospholipase L2 (acyltransferase, 2-acyl-glycerophosphoglycerol, n-C12:0)
   2-Acyl-sn-glycero-3-phosphoglycerol (n-C12:0) + Phosphatidylglycerol (didodecanoyl, n-C12:0) -> Acyl phosphatidylglycerol (n-C12:0) + sn-glycero-3-phosphoglycerol(1-)  (cytosol)
   Genes: JPFOGHPK_02258

38. Lysophospholipase L2 (acyltransferase, 2-acyl-glycerophosphoethanolamine, n-C12:0)
   2-Acyl-sn-glycero-3-phosphoethanolamine (n-C12:0) + Phosphatidylglycerol (didodecanoyl, n-C12:0) -> Acyl phosphatidylglycerol (n-C12:0) + glycerophosphatidylethanolamine  (cytosol)
   Genes: JPFOGHPK_02258

39. Glycerophosphodiester phosphodiesterase (Glycerophosphoethanolamine), EC 3.1.4.2, 3.1.4.46
   glycerophosphatidylethanolamine + H2O -> ethanolaminium(1+) + sn-glycerol 3-phosphate(2-) + hydron  (cytosol)
   Genes: JPFOGHPK_02657

40. Glycerol-3-phosphate acyltransferase (C18:1)
   Cis-octadec-11-enoyl-[acyl-carrier protein] (n-C18:1) + sn-glycerol 3-phosphate(2-) -> 1-octadec-11-enoyl-sn-glycerol 3-phosphate + Acyl carrier protein  (cytosol)
   Genes: JPFOGHPK_00894 and JPFOGHPK_04379

41. 1-octadec-7-enoyl-sn-glycerol 3-phosphate O-acyltransferase (n-C18:1)
   1-octadec-11-enoyl-sn-glycerol 3-phosphate + Cis-octadec-11-enoyl-[acyl-carrier protein] (n-C18:1) -> Acyl carrier protein + 1,2-dioctadec-11-enoyl-sn-glycerol 3-phosphate  (cytosol)
   Genes: JPFOGHPK_03078

42. Phosphatidylglycerol synthase (n-C14:1)
   CDP-1,2-ditetradec-7-enoylglycerol + sn-glycerol 3-phosphate(2-) -> Phosphatidylglycerophosphate (ditetradec-7-enoyl, n-C14:1) + cytidine 5'-monophosphate(2-) + hydron  (cytosol)
   Genes: JPFOGHPK_01779

43. Phosphatidylglycerol phosphate phosphatase (n-C14:1)
   Phosphatidylglycerophosphate (ditetradec-7-enoyl, n-C14:1) + H2O -> Phosphatidylglycerol (ditetradec-7-enoyl, n-C14:1) + phosphate  (cytosol)
   Genes: JPFOGHPK_05252 or JPFOGHPK_01223

44. Lysophospholipase L2 (acyltransferase, 2-acyl-glycerophosphoglycerol, n-C14:1)
   2-Acyl-sn-glycero-3-phosphoglycerol (n-C14:1) + Phosphatidylglycerol (ditetradec-7-enoyl, n-C14:1) -> Acyl phosphatidylglycerol (n-C14:1) + sn-glycero-3-phosphoglycerol(1-)  (cytosol)
   Genes: JPFOGHPK_02258

45. Lysophospholipase L2 (acyltransferase, 2-acyl-glycerophosphoethanolamine, n-C14:1)
   2-Acyl-sn-glycero-3-phosphoethanolamine (n-C14:1) + Phosphatidylglycerol (ditetradec-7-enoyl, n-C14:1) -> Acyl phosphatidylglycerol (n-C14:1) + glycerophosphatidylethanolamine  (cytosol)
   Genes: JPFOGHPK_02258

46. Phosphatidylserine decarboxylase (n-C18:1)
   Phosphatidylserine (dioctadec-11-enoyl, n-C18:1) + hydron -> Phosphatidylethanolamine (dioctadec-11-enoyl, n-C18:1) + CO2  (cytosol)
   Genes: JPFOGHPK_04531

47. Cyclopropane fatty acid synthase (Phosphatidylethanolamine, n-C18:0)
   Phosphatidylethanolamine (dioctadec-11-enoyl, n-C18:1) + 2 (S)-S-adenosyl-L-methionine -> Cyclopropane phosphatidylethanolamine (dioctadec-11,12-cyclo-anoyl, n-C18:0 cyclo) + 2 S-adenosyl-L-homocysteine zwitterion + 2 hydron  (cytosol)
   Genes: JPFOGHPK_01480

48. Acyl-(acyl carrier protein):phosphate acyltransferase (C14:0)
   Myristoyl-ACP (n-C14:0ACP) + hydron + phosphate -> Acyl carrier protein + Tetradecanoyl-phosphate (n-C14:0)  (cytosol)
   Genes: JPFOGHPK_00894 and JPFOGHPK_00890

49. Acyl-phosphate:glycerol-3-phosphate acyltransferase (C14:0)
   Tetradecanoyl-phosphate (n-C14:0) + sn-glycerol 3-phosphate(2-) -> 1-tetradecanoyl-sn-glycerol 3-phosphate + hydron + phosphate  (cytosol)
   Genes: JPFOGHPK_03030

50. 1-tetradecanoyl-sn-glycerol 3-phosphate O-acyltransferase (n-C14:0)
   1-tetradecanoyl-sn-glycerol 3-phosphate + Myristoyl-ACP (n-C14:0ACP) -> Acyl carrier protein + 1,2-dimyrsitoylphosphatidate(2-)  (cytosol)
   Genes: JPFOGHPK_03078

51. Phosphatidate phosphatase (n-C14:0)
   H2O + 1,2-dimyrsitoylphosphatidate(2-) -> 1,2 ditetradecanoylglycerol + phosphate  (cytosol)
   Genes: JPFOGHPK_01223

52. diacylglycerol kinase (n-C14:0)
   1,2 ditetradecanoylglycerol + ATP(4-) -> ADP(3-) + hydron + 1,2-dimyrsitoylphosphatidate(2-)  (cytosol)
   Genes: JPFOGHPK_04380

53. Acyl-(acyl carrier protein):phosphate acyltransferase (C14:1)
   Cis-tetradec-7-enoyl-[acyl-carrier protein] (n-C14:1) + hydron + phosphate -> Acyl carrier protein + Tetradecanoyl-phosphate (n-C14:1)  (cytosol)
   Genes: JPFOGHPK_00894 and JPFOGHPK_00890

54. Acyl-phosphate:glycerol-3-phosphate acyltransferase (C14:1)
   Tetradecanoyl-phosphate (n-C14:1) + sn-glycerol 3-phosphate(2-) -> 1-tetradec-7-enoyl-sn-glycerol 3-phosphate + hydron + phosphate  (cytosol)
   Genes: JPFOGHPK_03030

55. Acyl-(acyl carrier protein):phosphate acyltransferase (C16:1)
   Cis-hexadec-9-enoyl-[acyl-carrier protein] (n-C16:1) + hydron + phosphate -> Acyl carrier protein + Hexadecanoyl-phosphate (n-C16:1)  (cytosol)
   Genes: JPFOGHPK_00894 and JPFOGHPK_00890

56. Acyl-phosphate:glycerol-3-phosphate acyltransferase (C16:1)
   Hexadecanoyl-phosphate (n-C16:1) + sn-glycerol 3-phosphate(2-) -> 1-hexadec-9-enoyl-sn-glycerol 3-phosphate + hydron + phosphate  (cytosol)
   Genes: JPFOGHPK_03030

57. 1-hexadec-7-enoyl-sn-glycerol 3-phosphate O-acyltransferase (n-C16:1)
   1-hexadec-9-enoyl-sn-glycerol 3-phosphate + Cis-hexadec-9-enoyl-[acyl-carrier protein] (n-C16:1) -> Acyl carrier protein + 1,2-dihexadec-9-enoyl-sn-glycerol 3-phosphate  (cytosol)
   Genes: JPFOGHPK_03078

58. Acyl-(acyl carrier protein):phosphate acyltransferase (C18:0)
   Octadecanoyl-ACP (n-C18:0ACP) + hydron + phosphate -> Acyl carrier protein + Octadecanoyl-phosphate (n-C18:0)  (cytosol)
   Genes: JPFOGHPK_00894 and JPFOGHPK_00890

59. Acyl-phosphate:glycerol-3-phosphate acyltransferase (C18:0)
   Octadecanoyl-phosphate (n-C18:0) + sn-glycerol 3-phosphate(2-) -> 1-stearoyl-sn-glycero-3-phosphate(2-) + hydron + phosphate  (cytosol)
   Genes: JPFOGHPK_03030

60. 1-octadecanoyl-sn-glycerol 3-phosphate O-acyltransferase (n-C18:0)
   1-stearoyl-sn-glycero-3-phosphate(2-) + Octadecanoyl-ACP (n-C18:0ACP) -> Acyl carrier protein + 1,2-dioctadecanoyl-sn-glycerol 3-phosphate  (cytosol)
   Genes: JPFOGHPK_03078

61. Phosphatidate phosphatase (n-C18:0)
   1,2-dioctadecanoyl-sn-glycerol 3-phosphate + H2O -> 1,2-dioctadecanoyl-sn-glycerol + phosphate  (cytosol)
   Genes: JPFOGHPK_01223

62. Diacylglycerol kinase (n-C18:0)
   1,2-dioctadecanoyl-sn-glycerol + ATP(4-) -> 1,2-dioctadecanoyl-sn-glycerol 3-phosphate + ADP(3-) + hydron  (cytosol)
   Genes: JPFOGHPK_04380

63. Acyl-(acyl carrier protein):phosphate acyltransferase (C12:0)
   Dodecanoyl-ACP (n-C12:0ACP) + hydron + phosphate -> Acyl carrier protein + Dodecanoly-phosphate (n-C12:0)  (cytosol)
   Genes: JPFOGHPK_00894 and JPFOGHPK_00890

64. Acyl-phosphate:glycerol-3-phosphate acyltransferase (C12:0)
   Dodecanoly-phosphate (n-C12:0) + sn-glycerol 3-phosphate(2-) -> 1-lauroyl-sn-glycerol 3-phosphate(2-) + hydron + phosphate  (cytosol)
   Genes: JPFOGHPK_03030

65. 1-tetradecanoyl-sn-glycerol 3-phosphate O-acyltransferase (n-C12:0)
   1-lauroyl-sn-glycerol 3-phosphate(2-) + Dodecanoyl-ACP (n-C12:0ACP) -> Acyl carrier protein + 1,2-didodecanoyl-sn-glycerol 3-phosphate  (cytosol)
   Genes: JPFOGHPK_03078

66. Phosphatidate phosphatase (n-C12:0)
   1,2-didodecanoyl-sn-glycerol 3-phosphate + H2O -> 1,2-dilauroyl-sn-glycerol + phosphate  (cytosol)
   Genes: JPFOGHPK_01223

67. Diacylglycerol kinase (n-C12:0)
   1,2-dilauroyl-sn-glycerol + ATP(4-) -> 1,2-didodecanoyl-sn-glycerol 3-phosphate + ADP(3-) + hydron  (cytosol)
   Genes: JPFOGHPK_04380

68. Acyl-(acyl carrier protein):phosphate acyltransferase (C16:0)
   Palmitoyl-ACP (n-C16:0ACP) + hydron + phosphate -> Acyl carrier protein + Hexadecanoyl-phosphate (n-C16:0)  (cytosol)
   Genes: JPFOGHPK_00894 and JPFOGHPK_00890

69. Acylphosphatase (C16:0)
   Hexadecanoyl-phosphate (n-C16:0) + H2O -> 2 hydron + hexadecanoate + phosphate  (cytosol)
   Genes: JPFOGHPK_00784

70. Acyl-(acyl carrier protein):phosphate acyltransferase (C18:1)
   Cis-octadec-11-enoyl-[acyl-carrier protein] (n-C18:1) + hydron + phosphate -> Acyl carrier protein + Octadecanoyl-phosphate (n-C18:1)  (cytosol)
   Genes: JPFOGHPK_00894 and JPFOGHPK_00890

71. Acyl-phosphate:glycerol-3-phosphate acyltransferase (C18:1)
   Octadecanoyl-phosphate (n-C18:1) + sn-glycerol 3-phosphate(2-) -> 1-octadec-11-enoyl-sn-glycerol 3-phosphate + hydron + phosphate  (cytosol)
   Genes: JPFOGHPK_03030

72. Acylphosphatase (C18:1)
   Octadecanoyl-phosphate (n-C18:1) + H2O -> 2 hydron + oleate + phosphate  (cytosol)
   Genes: JPFOGHPK_00784

73. 2-acyl-glycerophospho-glycerol acyltransferase (n-C18:1)
   2-Acyl-sn-glycero-3-phosphoglycerol (n-C18:1) + ATP(4-) + oleate -> Phosphatidylglycerol (dioctadec-11-enoyl, n-C18:1) + adenosine 5'-monophosphate(2-) + diphosphate(3-)  (cytosol)
   Genes: JPFOGHPK_03359

74. Lysophospholipase L2 (acyltransferase, 2-acyl-glycerophosphoglycerol, n-C18:1)
   2-Acyl-sn-glycero-3-phosphoglycerol (n-C18:1) + Phosphatidylglycerol (dioctadec-11-enoyl, n-C18:1) -> Acyl phosphatidylglycerol (n-C18:1) + sn-glycero-3-phosphoglycerol(1-)  (cytosol)
   Genes: JPFOGHPK_02258

75. Lysophospholipase L2 (acyltransferase, 2-acyl-glycerophosphoethanolamine, n-C18:1)
   2-Acyl-sn-glycero-3-phosphoethanolamine (n-C18:1) + Phosphatidylglycerol (dioctadec-11-enoyl, n-C18:1) -> Acyl phosphatidylglycerol (n-C18:1) + glycerophosphatidylethanolamine  (cytosol)
   Genes: JPFOGHPK_02258

76. Cyclopropane fatty acid synthase (Phosphatidylglycerol, n-C18:0)
   Phosphatidylglycerol (dioctadec-11-enoyl, n-C18:1) + 2 (S)-S-adenosyl-L-methionine -> Cyclopropane phosphatidylglycerol (dioctadec-11,12-cyclo-anoyl, n-C18:0 cyclo) + 2 S-adenosyl-L-homocysteine zwitterion + 2 hydron  (cytosol)
   Genes: JPFOGHPK_01480

77. 2-acyl-glycerophospho-ethanolamine acyltransferase (n-C18:1)
   2-Acyl-sn-glycero-3-phosphoethanolamine (n-C18:1) + ATP(4-) + oleate -> Phosphatidylethanolamine (dioctadec-11-enoyl, n-C18:1) + adenosine 5'-monophosphate(2-) + diphosphate(3-)  (cytosol)
   Genes: JPFOGHPK_03359

78. 2-acyl-glycerophospho-ethanolamine acyltransferase (n-C16:0), EC 2.3.1.40
   2-hexadecanoyl-sn-glycero-3-phosphoethanolamine zwitterion + ATP(4-) + hexadecanoate -> adenosine 5'-monophosphate(2-) + 1,2-dihexadecanoyl-sn-glycero-3-phosphoethanolamine zwitterion + diphosphate(3-)  (cytosol)
   Genes: JPFOGHPK_03359

79. 2-acyl-glycerophospho-glycerol acyltransferase (n-C16:0)
   2-Acyl-sn-glycero-3-phosphoglycerol (n-C16:0) + ATP(4-) + hexadecanoate -> Phosphatidylglycerol (dihexadecanoyl, n-C16:0) + adenosine 5'-monophosphate(2-) + diphosphate(3-)  (cytosol)
   Genes: JPFOGHPK_03359

80. Lysophospholipase L2 (acyltransferase, 2-acyl-glycerophosphoglycerol, n-C16:0)
   2-Acyl-sn-glycero-3-phosphoglycerol (n-C16:0) + Phosphatidylglycerol (dihexadecanoyl, n-C16:0) -> Acyl phosphatidylglycerol (n-C16:0) + sn-glycero-3-phosphoglycerol(1-)  (cytosol)
   Genes: JPFOGHPK_02258

81. Lysophospholipase L2 (acyltransferase, 2-acyl-glycerophosphoethanolamine, n-C16:0)
   2-hexadecanoyl-sn-glycero-3-phosphoethanolamine zwitterion + Phosphatidylglycerol (dihexadecanoyl, n-C16:0) -> Acyl phosphatidylglycerol (n-C16:0) + glycerophosphatidylethanolamine  (cytosol)
   Genes: JPFOGHPK_02258

82. Acyl-phosphate:glycerol-3-phosphate acyltransferase (C16:0)
   Hexadecanoyl-phosphate (n-C16:0) + sn-glycerol 3-phosphate(2-) -> 1-palmitoyl-sn-glycerol 3-phosphate(2-) + hydron + phosphate  (cytosol)
   Genes: JPFOGHPK_03030

83. 1-hexadecanoyl-sn-glycerol 3-phosphate O-acyltransferase (n-C16:0)
   1-palmitoyl-sn-glycerol 3-phosphate(2-) + Palmitoyl-ACP (n-C16:0ACP) -> Acyl carrier protein + 1,2-dihexadecanoyl-sn-glycerol-3-phosphate(2-)  (cytosol)
   Genes: JPFOGHPK_03078

84. Phosphatidate phosphatase (n-C16:0), EC 3.1.3.4
   H2O + 1,2-dihexadecanoyl-sn-glycerol-3-phosphate(2-) -> 1,2-dipalmitoyl-sn-glycerol + phosphate  (cytosol)
   Genes: JPFOGHPK_01223

85. diacylglycerol kinase (n-C16:0), EC 2.7.1.107
   1,2-dipalmitoyl-sn-glycerol + ATP(4-) -> ADP(3-) + hydron + 1,2-dihexadecanoyl-sn-glycerol-3-phosphate(2-)  (cytosol)
   Genes: JPFOGHPK_04380

86. Acylphosphatase (C12:0)
   Dodecanoly-phosphate (n-C12:0) + H2O -> dodecanoate + 2 hydron + phosphate  (cytosol)
   Genes: JPFOGHPK_00784

87. 2-acyl-glycerophospho-ethanolamine acyltransferase (n-C12:0)
   2-Acyl-sn-glycero-3-phosphoethanolamine (n-C12:0) + ATP(4-) + dodecanoate -> Phosphatidylethanolamine (didodecanoyl, n-C12:0) + adenosine 5'-monophosphate(2-) + diphosphate(3-)  (cytosol)
   Genes: JPFOGHPK_03359

88. 2-acyl-glycerophospho-glycerol acyltransferase (n-C12:0)
   2-Acyl-sn-glycero-3-phosphoglycerol (n-C12:0) + ATP(4-) + dodecanoate -> Phosphatidylglycerol (didodecanoyl, n-C12:0) + adenosine 5'-monophosphate(2-) + diphosphate(3-)  (cytosol)
   Genes: JPFOGHPK_03359

89. Acylphosphatase (C18:0)
   Octadecanoyl-phosphate (n-C18:0) + H2O -> 2 hydron + octadecanoate + phosphate  (cytosol)
   Genes: JPFOGHPK_00784

90. 2-acyl-glycerophospho-glycerol acyltransferase (n-C18:0)
   2-Acyl-sn-glycero-3-phosphoglycerol (n-C18:0) + ATP(4-) + octadecanoate -> Phosphatidylglycerol (dioctadecanoyl, n-C18:0) + adenosine 5'-monophosphate(2-) + diphosphate(3-)  (cytosol)
   Genes: JPFOGHPK_03359

91. Lysophospholipase L2 (acyltransferase, 2-acyl-glycerophosphoethanolamine, n-C18:0)
   2-octadecanoyl-sn-glycero-3-phosphoethanolamine + Phosphatidylglycerol (dioctadecanoyl, n-C18:0) -> Acyl phosphatidylglycerol (n-C18:0) + glycerophosphatidylethanolamine  (cytosol)
   Genes: JPFOGHPK_02258

92. 2-acyl-glycerophospho-ethanolamine acyltransferase (n-C18:0), EC 2.3.1.40
   2-octadecanoyl-sn-glycero-3-phosphoethanolamine + ATP(4-) + octadecanoate -> adenosine 5'-monophosphate(2-) + 1,2-distearoylphosphatidylethanolamine zwitterion + diphosphate(3-)  (cytosol)
   Genes: JPFOGHPK_03359

93. Acylphosphatase (C16:1)
   Hexadecanoyl-phosphate (n-C16:1) + H2O -> 2 hydron + palmitoleate + phosphate  (cytosol)
   Genes: JPFOGHPK_00784

94. 2-acyl-glycerophospho-ethanolamine acyltransferase (n-C16:1)
   2-Acyl-sn-glycero-3-phosphoethanolamine (n-C16:1) + ATP(4-) + palmitoleate -> Phosphatidylethanolamine (dihexadec-9enoyl, n-C16:1) + adenosine 5'-monophosphate(2-) + diphosphate(3-)  (cytosol)
   Genes: JPFOGHPK_03359

95. 2-acyl-glycerophospho-glycerol acyltransferase (n-C16:1)
   2-Acyl-sn-glycero-3-phosphoglycerol (n-C16:1) + ATP(4-) + palmitoleate -> Phosphatidylglycerol (dihexadec-9-enoyl, n-C16:1) + adenosine 5'-monophosphate(2-) + diphosphate(3-)  (cytosol)
   Genes: JPFOGHPK_03359

96. Lysophospholipase L2 (acyltransferase, 2-acyl-glycerophosphoglycerol, n-C16:1)
   2-Acyl-sn-glycero-3-phosphoglycerol (n-C16:1) + Phosphatidylglycerol (dihexadec-9-enoyl, n-C16:1) -> Acyl phosphatidylglycerol (n-C16:1) + sn-glycero-3-phosphoglycerol(1-)  (cytosol)
   Genes: JPFOGHPK_02258

97. Cyclopropane fatty acid synthase (Phosphatidylglycerol, n-C16:0)
   Phosphatidylglycerol (dihexadec-9-enoyl, n-C16:1) + 2 (S)-S-adenosyl-L-methionine -> Cyclopropane phosphatidylglycerol (dihexadec-9,10-cyclo-anoyl, n-C16:0 cyclo) + 2 S-adenosyl-L-homocysteine zwitterion + 2 hydron  (cytosol)
   Genes: JPFOGHPK_01480

98. Lysophospholipase L2 (acyltransferase, 2-acyl-glycerophosphoethanolamine, n-C16:1)
   2-Acyl-sn-glycero-3-phosphoethanolamine (n-C16:1) + Phosphatidylglycerol (dihexadec-9-enoyl, n-C16:1) -> Acyl phosphatidylglycerol (n-C16:1) + glycerophosphatidylethanolamine  (cytosol)
   Genes: JPFOGHPK_02258

99. Acylphosphatase (C14:1)
   Tetradecanoyl-phosphate (n-C14:1) + H2O -> 2 hydron + phosphate + myristoleate  (cytosol)
   Genes: JPFOGHPK_00784

100. 2-acyl-glycerophospho-ethanolamine acyltransferase (n-C14:1)
   2-Acyl-sn-glycero-3-phosphoethanolamine (n-C14:1) + ATP(4-) + myristoleate -> Phosphatidylethanolamine (ditetradec-7-enoyl, n-C14:1) + adenosine 5'-monophosphate(2-) + diphosphate(3-)  (cytosol)
   Genes: JPFOGHPK_03359

101. 2-acyl-glycerophospho-glycerol acyltransferase (n-C14:1)
   2-Acyl-sn-glycero-3-phosphoglycerol (n-C14:1) + ATP(4-) + myristoleate -> Phosphatidylglycerol (ditetradec-7-enoyl, n-C14:1) + adenosine 5'-monophosphate(2-) + diphosphate(3-)  (cytosol)
   Genes: JPFOGHPK_03359

102. Acylphosphatase (C14:0)
   Tetradecanoyl-phosphate (n-C14:0) + H2O -> 2 hydron + phosphate + tetradecanoate  (cytosol)
   Genes: JPFOGHPK_00784

103. 2-acyl-glycerophospho-ethanolamine acyltransferase (n-C14:0)
   PE(0:0/14:0) + ATP(4-) + tetradecanoate -> Phosphatidylethanolamine (ditetradecanoyl, n-C14:0) + adenosine 5'-monophosphate(2-) + diphosphate(3-)  (cytosol)
   Genes: JPFOGHPK_03359

104. 2-acyl-glycerophospho-glycerol acyltransferase (n-C14:0)
   2-Acyl-sn-glycero-3-phosphoglycerol (n-C14:0) + ATP(4-) + tetradecanoate -> Phosphatidylglycerol (ditetradecanoyl, n-C14:0) + adenosine 5'-monophosphate(2-) + diphosphate(3-)  (cytosol)
   Genes: JPFOGHPK_03359

105. Lysophospholipase L2 (acyltransferase, 2-acyl-glycerophosphoglycerol, n-C14:0)
   2-Acyl-sn-glycero-3-phosphoglycerol (n-C14:0) + Phosphatidylglycerol (ditetradecanoyl, n-C14:0) -> Acyl phosphatidylglycerol (n-C14:0) + sn-glycero-3-phosphoglycerol(1-)  (cytosol)
   Genes: JPFOGHPK_02258

106. Lysophospholipase L2 (acyltransferase, 2-acyl-glycerophosphoethanolamine, n-C14:0)
   PE(0:0/14:0) + Phosphatidylglycerol (ditetradecanoyl, n-C14:0) -> Acyl phosphatidylglycerol (n-C14:0) + glycerophosphatidylethanolamine  (cytosol)
   Genes: JPFOGHPK_02258

107. Glycerol-3-phosphate acyltransferase (C14:0)
   Myristoyl-ACP (n-C14:0ACP) + sn-glycerol 3-phosphate(2-) -> 1-tetradecanoyl-sn-glycerol 3-phosphate + Acyl carrier protein  (cytosol)
   Genes: JPFOGHPK_00894 and JPFOGHPK_04379

108. Glycerol-3-phosphate acyltransferase (C16:0)
   Palmitoyl-ACP (n-C16:0ACP) + sn-glycerol 3-phosphate(2-) -> 1-palmitoyl-sn-glycerol 3-phosphate(2-) + Acyl carrier protein  (cytosol)
   Genes: JPFOGHPK_00894 and JPFOGHPK_04379

109. Glycerol-3-phosphate acyltransferase (C16:1)
   Cis-hexadec-9-enoyl-[acyl-carrier protein] (n-C16:1) + sn-glycerol 3-phosphate(2-) -> 1-hexadec-9-enoyl-sn-glycerol 3-phosphate + Acyl carrier protein  (cytosol)
   Genes: JPFOGHPK_00894 and JPFOGHPK_04379

110. Phosphatidylglycerol synthase (n-C16:0)
   CDP-dipalmitoyl-sn-glycerol(2-) + sn-glycerol 3-phosphate(2-) -> Phosphatidylglycerophosphate (dihexadecanoyl, n-C16:0) + cytidine 5'-monophosphate(2-) + hydron  (cytosol)
   Genes: JPFOGHPK_01779

111. Phosphatidylglycerol phosphate phosphatase (n-C16:0)
   Phosphatidylglycerophosphate (dihexadecanoyl, n-C16:0) + H2O -> Phosphatidylglycerol (dihexadecanoyl, n-C16:0) + phosphate  (cytosol)
   Genes: JPFOGHPK_05252 or JPFOGHPK_01223

112. Phosphatidylglycerol synthase (n-C16:1)
   CDP-1,2-dihexadec-9-enoylglycerol + sn-glycerol 3-phosphate(2-) -> Phosphatidylglycerophosphate (dihexadec-9-enoyl, n-C16:1) + cytidine 5'-monophosphate(2-) + hydron  (cytosol)
   Genes: JPFOGHPK_01779

113. Phosphatidylglycerol phosphate phosphatase (n-C16:1)
   Phosphatidylglycerophosphate (dihexadec-9-enoyl, n-C16:1) + H2O -> Phosphatidylglycerol (dihexadec-9-enoyl, n-C16:1) + phosphate  (cytosol)
   Genes: JPFOGHPK_05252 or JPFOGHPK_01223

114. Phosphatidylglycerol synthase (n-C14:0)
   CDP-1,2-ditetradecanoylglycerol + sn-glycerol 3-phosphate(2-) -> Phosphatidylglycerophosphate (ditetradecanoyl, n-C14:0) + cytidine 5'-monophosphate(2-) + hydron  (cytosol)
   Genes: JPFOGHPK_01779

115. Phosphatidylglycerol phosphate phosphatase (n-C14:0)
   Phosphatidylglycerophosphate (ditetradecanoyl, n-C14:0) + H2O -> Phosphatidylglycerol (ditetradecanoyl, n-C14:0) + phosphate  (cytosol)
   Genes: JPFOGHPK_05252 or JPFOGHPK_01223

116. Phosphatidylglycerol synthase (n-C18:1)
   CDP-1,2-dioctadec-11-enoylglycerol + sn-glycerol 3-phosphate(2-) -> Phosphatidylglycerophosphate (dioctadec-11-enoyl, n-C18:1) + cytidine 5'-monophosphate(2-) + hydron  (cytosol)
   Genes: JPFOGHPK_01779

117. Phosphatidylglycerol phosphate phosphatase (n-C18:1)
   Phosphatidylglycerophosphate (dioctadec-11-enoyl, n-C18:1) + H2O -> Phosphatidylglycerol (dioctadec-11-enoyl, n-C18:1) + phosphate  (cytosol)
   Genes: JPFOGHPK_01223 or JPFOGHPK_05252

118. Glycerol-3-phosphate acyltransferase (C18:0)
   Octadecanoyl-ACP (n-C18:0ACP) + sn-glycerol 3-phosphate(2-) -> 1-stearoyl-sn-glycero-3-phosphate(2-) + Acyl carrier protein  (cytosol)
   Genes: JPFOGHPK_00894 and JPFOGHPK_04379

119. Glycerol-3-phosphate acyltransferase (C12:0)
   Dodecanoyl-ACP (n-C12:0ACP) + sn-glycerol 3-phosphate(2-) -> 1-lauroyl-sn-glycerol 3-phosphate(2-) + Acyl carrier protein  (cytosol)
   Genes: JPFOGHPK_00894 and JPFOGHPK_04379

120. CDP-Diacylglycerol pyrophostatase (n-C12:0)
   CDP-1,2-didodecanoylglycerol + H2O -> 1,2-didodecanoyl-sn-glycerol 3-phosphate + cytidine 5'-monophosphate(2-) + 2 hydron  (cytosol)
   Genes: JPFOGHPK_04246